Thiamine metabolism in Helicobacter pylori Hp P 3b
Subsystem of AGORA2 Helicobacter pylori Hp P 3b, a genome-scale metabolic model of Helicobacter pylori Hp P 3b, version 2.01. It holds 7 reactions and 13 genes.
Reactions are grouped by the subsystem they have in other AGORA2 strains.

1. hydroxyethylthiazole kinase (HETZK), EC 2.7.1.50
   4-Methyl-5-(2-hydroxyethyl)-thiazole + ATP -> 4-Methyl-5-(2-phosphoethyl)-thiazole + ADP + proton  (cytoplasm)
   Genes: WP_000910633.1 or AYS51_RS04495

2. thiamine-phosphate diphosphorylase (TMPPP), EC 2.5.1.3
   2-Methyl-4-amino-5-hydroxymethylpyrimidine diphosphate + 4-Methyl-5-(2-phosphoethyl)-thiazole + proton -> Diphosphate + Thiamin monophosphate  (cytoplasm)
   Genes: AYS51_RS04485

3. Thiamine-phosphate diphosphorylase (TMPPP_1)
   2-Methyl-4-amino-5-hydroxymethylpyrimidine diphosphate + 4-Methyl-5-[2-(phosphonooxy)ethyl]-1,3-thiazole-2-carboxylate + 2 proton <-> Carbon dioxide + Diphosphate + Thiamin monophosphate  (cytoplasm)
   Genes: 992100.3.930_5.peg

4. hydroxymethylpyrimidine kinase (ATP) (HMPK1), EC 2.7.1.49
   4-Amino-5-hydroxymethyl-2-methylpyrimidine + ATP -> 4-Amino-2-methyl-5-phosphomethylpyrimidine + ADP + proton  (cytoplasm)
   Genes: AYS51_RS04490

5. phosphomethylpyrimidine kinase (PMPK), EC 2.7.4.7
   4-Amino-2-methyl-5-phosphomethylpyrimidine + ATP -> 2-Methyl-4-amino-5-hydroxymethylpyrimidine diphosphate + ADP  (cytoplasm)
   Genes: 992100.3.931_18.peg

6. thiazole phosphate synthesis (THZPSN)
   ATP + L-cysteine + 1-deoxy-D-xylulose 5-phosphate + L-tyrosine -> 4-Hydroxy-benzyl alcohol + 4-Methyl-5-(2-phosphoethyl)-thiazole + L-alanine + AMP + Carbon dioxide + Water + proton + Diphosphate  (cytoplasm)
   Genes: (AYS51_RS01055 or WP_001147560.1 or AYS51_RS03675 or AYS51_RS01060) and unknown gene and AYS51_RS04335 and unknown genes

7. Thiamin Pyrophosphokinase (Ec 2.7.6.2) (TMDPK)
   ATP + Thiamin -> AMP + proton + Thiamine diphosphate  (cytoplasm)
   Genes: AYS51_RS06255 or AYS51_RS06325

Genes: WP_000910633.1, AYS51_RS04495, AYS51_RS04490, 992100.3.931_18.peg, AYS51_RS01055, WP_001147560.1, AYS51_RS03675, AYS51_RS01060, AYS51_RS04335, AYS51_RS06255, AYS51_RS06325, AYS51_RS04485, 992100.3.930_5.peg